SRR9220655.asm1 (Gibbons-Lab/2021_microbiome_course_data): Purine and Pyrimidine Biosynthesis
Organism: an organism or community that the file does not name
29 reactions and 32 genes.
The model file names no subsystems; reactions are grouped by the subsystem or pathway that their identifiers have in BiGG, VMH, KEGG or MetaCyc, so a group may be only a fragment of its pathway.

1. Phosphoribosylaminoimidazole carboxylase (mutase rxn) (AIRC3), EC 5.4.99.18
   5-amino-1-(5-phospho-D-ribosyl)imidazole-4-carboxylate ⇌ 5-phosphoribosyl-5-carboxyaminoimidazole  (cytosol)
   Genes: k141_50_30 or k141_50_34

2. Aspartate carbamoyltransferase (ASPCT), EC 2.1.3.2
   L-Aspartate + Carbamoyl phosphate → N-Carbamoyl-L-aspartate + H+ + Phosphate  (cytosol)
   Genes: k141_26_85 or k141_26_86 or k141_26_88 or (k141_26_85 and k141_26_86)

3. Dihydroorotase (DHORTS), EC 3.5.2.3
   (S)-Dihydroorotate + H2O ⇌ N-Carbamoyl-L-aspartate + H+  (cytosol)
   Genes: k141_26_85 or k141_26_86 or k141_3_252

4. CTP synthase (glutamine) (CTPS2), EC 6.3.4.2
   ATP + L-Glutamine + H2O + UTP → ADP + CTP + L-Glutamate + 2 H+ + Phosphate  (cytosol)
   Genes: k141_9_12

5. Dihydoorotic acid dehydrogenase (quinone8) (DHORD2)
   (S)-Dihydroorotate + Ubiquinone-8 → Orotate + Ubiquinol-8  (cytosol)
   Genes: k141_26_89 or k141_26_90 or (k141_26_89 and k141_26_90)

6. Orotate phosphoribosyltransferase (ORPT), EC 2.4.2.10
   Orotidine 5'-phosphate + Diphosphate ⇌ Orotate + 5-Phospho-alpha-D-ribose 1-diphosphate  (cytosol)
   Genes: k141_26_92

7. Glutamine phosphoribosyldiphosphate amidotransferase (GLUPRT), EC 2.4.2.14
   L-Glutamine + H2O + 5-Phospho-alpha-D-ribose 1-diphosphate → L-Glutamate + Diphosphate + 5-Phospho-beta-D-ribosylamine  (cytosol)
   Genes: k141_50_38

8. Phosphoribosylglycinamide synthase (PRAGSr), EC 6.3.4.13
   ATP + Glycine + 5-Phospho-beta-D-ribosylamine ⇌ ADP + N1-(5-Phospho-D-ribosyl)glycinamide + H+ + Phosphate  (cytosol)
   Genes: k141_50_42

9. Phosphoribosylglycinamide formyltransferase (GARFT), EC 2.1.2.2
   10-Formyltetrahydrofolate + N1-(5-Phospho-D-ribosyl)glycinamide ⇌ N2-Formyl-N1-(5-phospho-D-ribosyl)glycinamide + H+ + 5,6,7,8-Tetrahydrofolate  (cytosol)
   Genes: k141_50_40 or k141_50_42

10. Phosphoribosylformylglycinamidine synthase (PRFGS), EC 6.3.5.3
   ATP + N2-Formyl-N1-(5-phospho-D-ribosyl)glycinamide + L-Glutamine + H2O → ADP + 2-(Formamido)-N1-(5-phospho-D-ribosyl)acetamidine + L-Glutamate + 2 H+ + Phosphate  (cytosol)
   Genes: k141_50_36 or k141_50_37 or (k141_50_36 and k141_50_37)

11. Phosphoribosylaminoimidazole synthase (PRAIS), EC 6.3.3.1
   ATP + 2-(Formamido)-N1-(5-phospho-D-ribosyl)acetamidine → ADP + 5-amino-1-(5-phospho-D-ribosyl)imidazole + H+ + Phosphate  (cytosol)
   Genes: k141_50_39 or k141_50_42

12. Phosphoribosylaminoimidazole carboxylase (AIRC2), EC 6.3.4.18
   5-amino-1-(5-phospho-D-ribosyl)imidazole + ATP + Bicarbonate → 5-phosphoribosyl-5-carboxyaminoimidazole + ADP + H+ + Phosphate  (cytosol)
   Genes: k141_50_30 or k141_50_31 or k141_50_34

13. Phosphoribosylaminoimidazolecarboxamide formyltransferase (AICART), EC 2.1.2.3
   10-Formyltetrahydrofolate + 5-Amino-1-(5-Phospho-D-ribosyl)imidazole-4-carboxamide ⇌ 5-Formamido-1-(5-phospho-D-ribosyl)imidazole-4-carboxamide + 5,6,7,8-Tetrahydrofolate  (cytosol)
   Genes: k141_50_41

14. IMP cyclohydrolase (IMPC), EC 2.1.2.3, 3.5.4.10
   H2O + IMP ⇌ 5-Formamido-1-(5-phospho-D-ribosyl)imidazole-4-carboxamide  (cytosol)
   Genes: k141_50_41

15. GAR transformylase-T (GART), EC 2.1.2.-
   ATP + Formate + N1-(5-Phospho-D-ribosyl)glycinamide → ADP + N2-Formyl-N1-(5-phospho-D-ribosyl)glycinamide + H+ + Phosphate  (cytosol)
   Genes: k141_50_31 or k141_50_40

16. Dihydroorotic acid (menaquinone-8) (DHORD5)
   (S)-Dihydroorotate + Menaquinone 8 → Menaquinol 8 + Orotate  (cytosol)
   Genes: k141_26_90 or (k141_26_89 and k141_26_90)

17. Dihydoorotic acid dehydrogenase  irreversible (DHORDi), EC 1.3.99.11
   (S)-Dihydroorotate + O2 → Hydrogen peroxide + Orotate  (cytosol)
   Genes: k141_26_153 or (k141_26_89 and k141_26_90)

18. Orotidine-5'-phosphate decarboxylase (OMPDC), EC 4.1.1.23
   H+ + Orotidine 5'-phosphate → CO2 + UMP  (cytosol)
   Genes: k141_26_91 or k141_26_92

19. Phosphoribosylaminoimidazolesuccinocarboxamide synthase (PRASCSi), EC 6.3.2.6
   5-amino-1-(5-phospho-D-ribosyl)imidazole-4-carboxylate + L-Aspartate + ATP → (S)-2-[5-Amino-1-(5-phospho-D-ribosyl)imidazole-4-carboxamido]succinate + ADP + H+ + Phosphate  (cytosol)
   Genes: k141_50_34

20. Adenylosuccinate lyase (ADSL2r), EC 4.3.2.2
   (S)-2-[5-Amino-1-(5-phospho-D-ribosyl)imidazole-4-carboxamido]succinate ⇌ 5-Amino-1-(5-Phospho-D-ribosyl)imidazole-4-carboxamide + Fumarate  (cytosol)
   Genes: k141_50_32

21. Adenylsuccinate lyase (ADSL1r), EC 4.3.2.2
   N6-(1,2-Dicarboxyethyl)-AMP ⇌ AMP + Fumarate  (cytosol)
   Genes: k141_50_32

22. Fumarate dependent DHORD (DHORDfum), EC 1.3.98.1
   (S)-Dihydroorotate + Fumarate → Orotate + Succinate  (cytosol)
   Genes: k141_26_153

23. YUMP synthetase (YUMPS)
   Alpha-D-Ribose 5-phosphate + Uracil ⇌ H2O + Pseudouridine 5 phosphate  (cytosol)
   Genes: k141_36_84 or k141_45_131 or (k141_15_27 and k141_26_82 and k141_27_73)

24. Adenylosuccinate synthase (ADSS), EC 6.3.4.4
   L-Aspartate + GTP + IMP → N6-(1,2-Dicarboxyethyl)-AMP + GDP + 2 H+ + Phosphate  (cytosol)
   Genes: k141_36_165

25. Guanylate kinase  GMPdATP (GK2), EC 2.7.4.8
   DATP + GMP ⇌ DADP + GDP  (cytosol)
   Genes: k141_26_149 or k141_34_31

26. GMP reductase (GMPR), EC 1.7.1.7
   GMP + 2 H+ + NADPH → IMP + NADP+ + Ammonium  (cytosol)
   Genes: k141_50_45

27. IMP dehydrogenase (IMPD), EC 1.1.1.205
   H2O + IMP + NAD+ → H+ + NADH + Xanthosine 5'-phosphate  (cytosol)
   Genes: k141_36_194

28. GMP synthase (GMPS), EC 6.3.5.2
   ATP + Ammonium + Xanthosine 5'-phosphate → AMP + GMP + 2 H+ + Diphosphate  (cytosol)
   Genes: k141_36_146

29. GMP synthase (GMPS2), EC 6.3.5.2
   ATP + L-Glutamine + H2O + Xanthosine 5'-phosphate → AMP + L-Glutamate + GMP + 2 H+ + Diphosphate  (cytosol)
   Genes: k141_36_146